One subsystem of Path2Models BMID000000141702, a genome-scale metabolic model of Neisseria gonorrhoeae (strain ATCC 700825 / FA 1090): 15 reactions and 12 genes.
The model assigns no subsystems; reactions are grouped by the KEGG pathway of their KEGG reaction, so a group may be only a fragment of its pathway. Arrows are two-way because the pipeline did not curate directions.

1. L-Glutamate:ammonia ligase (ADP-forming), EC 6.3.1.2
   H(+) + L-glutamine zwitterion + ADP + phosphate ⇌ NH4(+) + ATP + L-glutamate  (intracellular)
   Genes: NGO1600 or MetaCyc_GI2G_1496_MONOMER
   KEGG R00253

2. L-Glutamate:NADP+ oxidoreductase (deaminating), EC 1.4.1.13, 1.4.1.2, 1.4.1.3, 1.4.1.4
   H2O + NADP(+) + L-glutamate ⇌ H(+) + NH4(+) + 2-oxoglutarate + NADPH  (intracellular)
   Genes: NGO1358 or NGO1452 or MetaCyc_GI2G_1271_MONOMER
   KEGG R00248

3. L-glutamate:NAD+ oxidoreductase (deaminating), EC 1.4.1.2, 1.4.1.3, 1.4.1.4
   H2O + NAD(+) + L-glutamate ⇌ H(+) + NADH(2-) + NH4(+) + 2-oxoglutarate  (intracellular)
   Genes: NGO1358 or NGO1452
   KEGG R00243

4. L-glutamate:NAD+ oxidoreductase (transaminating), EC 1.4.1.14
   H(+) + NADH(2-) + 2-oxoglutarate + L-glutamine zwitterion ⇌ NAD(+) + 2 L-glutamate  (intracellular)
   Genes: NGO1358 or NGO1452
   KEGG R00093

5. L-Glutamate:NADP+ oxidoreductase (transaminating), EC 1.4.1.13
   H(+) + 2-oxoglutarate + L-glutamine zwitterion + NADPH ⇌ NADP(+) + 2 L-glutamate  (intracellular)
   Genes: NGO1358 or NGO1452
   KEGG R00114

6. nitrous-oxide:NADP+ oxidoreductase, EC 1.7.1.14, 1.7.2.5
   H2O + NADP(+) + dinitrogen oxide ⇌ H(+) + 2 nitric oxide + NADPH  (intracellular)
   Genes: NGO1275
   KEGG R09446

7. nitric-oxide:ferricytochrome-c oxidoreductase, EC 1.7.2.1
   H2O + nitric oxide + ferricytochrome c ⇌ H(+) + nitrite + ferrocytochrome c  (intracellular)
   Genes: NGO1276
   KEGG R00783

8. nitrous-oxide:ferricytochrome-c oxidoreductase, EC 1.7.2.5
   H2O + 2 ferricytochrome c + dinitrogen oxide ⇌ 2 H(+) + 2 nitric oxide + 2 ferrocytochrome c  (intracellular)
   Genes: NGO1275
   KEGG R00294

9. nitric-oxide:oxidized azurin oxidoreductase, EC 1.7.2.1
   H2O + nitric oxide + an oxidized azurin ⇌ H(+) + nitrite + a reduced azurin  (intracellular)
   Genes: NGO1276
   KEGG R00785

10. ethylnitronate:oxygen 2-oxidoreductase (nitrite-forming), EC 1.13.12.16
   H(+) + nitrite + H2O + flavin mononucleotide + acetaldehyde ⇌ FMNH2 + nitroethane + dioxygen  (intracellular)
   Genes: NGO1024
   KEGG R00025

11. nitrous-oxide:NAD+ oxidoreductase, EC 1.7.1.14, 1.7.2.5, 1.7.99.7
   H2O + dinitrogen oxide + NAD(+) ⇌ H(+) + NADH(2-) + 2 nitric oxide  (intracellular)
   Genes: NGO1275
   KEGG R02492

12. R09808, EC 1.7.1.14
   dinitrogen oxide + dinitrogen ⇌ hydrogen azide + nitric oxide  (intracellular)
   Genes: NGO1275
   KEGG R09808

13. R09809, EC 1.7.1.14
   H2O + dinitrogen oxide ⇌ NH4(+) + nitric oxide  (intracellular)
   Genes: NGO1275
   KEGG R09809

14. Nitrile aminohydrolase, EC 3.5.5.1, 3.5.5.2, 3.5.5.5, 3.5.5.7
   2 H2O + a nitrile ⇌ NH4(+) + fatty acid anion  (intracellular)
   Genes: NGO1514
   KEGG R00540

15. carbonate hydro-lyase (carbon-dioxide-forming), EC 1.6.5.4, 4.2.1.1
   H(+) + bicarbonate ⇌ CO(2) + H2O  (intracellular)
   Genes: NGO0574 or NGO2079 or MetaCyc_GI2G_1974_MONOMER
   KEGG R00132, R10092

Subsystem: Nitrogen metabolism